2702.343 (emmamglass/bacterialvaginosis_interactions): Galactose metabolism
Organism: Gardnerella vaginalis
15 reactions and 16 genes.
The model file names no subsystems; reactions are grouped by the subsystem or pathway that their identifiers have in BiGG, VMH, KEGG or MetaCyc, so a group may be only a fragment of its pathway.
The model names genes by KEGG entries, such as alus:STSP2_02529. These are probably homologs, not this organism's own genes.

- beta-Lactose + H2O <-> beta D-Galactose + ALPHA-D-GLUCOSE in the cytosol. Lactose galactohydrolase (EC 3.2.1.108), encoded by alus:STSP2_02529 or lrs:PX52LOC_03356 or gvh:HMPREF9231_1385.
- Melibiose + H2O <-> alpha-D-Galactose + ALPHA-D-GLUCOSE in the cytosol. Melibiose Galactohydrolase (EC 3.2.1.22), encoded by bcor:BCOR_0138.
- Melitose + H2O <-> Sucrose + alpha-D-Galactose in the cytosol. R06070 (EC 3.2.1.-, 3.2.1.22), encoded by bcor:BCOR_0138.
- H2O + Sucrose <-> D-Fructose + ALPHA-D-GLUCOSE in the cytosol. Sucrose Alpha-Glucohydrolase (EC 3.2.1.10, 3.2.1.20, 3.2.1.26), encoded by bfr:BF1397 or gvg:HMPREF0421_20204 or ane:AN27039_2097 or aft:BBF96_01660.
- Stachyose + H2O <-> Melitose + alpha-D-Galactose in the cytosol. R03634 (EC 3.2.1.22), encoded by bcor:BCOR_0138.
- Manninotriose + H2O <-> Galactose + Melibiose in the cytosol. Manninotriose Galactohydrolase (EC 3.2.1.22), encoded by bcor:BCOR_0138.
- Galactosylglycerol + H2O <-> Glycerol + Galactose in the cytosol. Galactosylglycerol Galactohydrolase (EC 3.2.1.22), encoded by bcor:BCOR_0138.
- Melibiitol + H2O <-> Sorbitol + Galactose in the cytosol. Melibiitol Galactohydrolase (EC 3.2.1.22), encoded by bcor:BCOR_0138.
- Epimelibiose + H2O <-> D-Mannose + Galactose in the cytosol. Epimelibiose Galactohydrolase (EC 3.2.1.22), encoded by bcor:BCOR_0138.
- Galactinol + H2O <-> L-Inositol + Galactose in the cytosol. 3-O-Alpha-D-Galactosyl-1D-Myo-Inositol Galactohydrolase (EC 3.2.1.22), encoded by bcor:BCOR_0138.
- ATP + Galactose <-> ADP + H+ + D-Galactose 1-phosphate in the cytosol. ATP:D-galactose 1-phosphotransferase (EC 2.7.1.6), encoded by gvg:HMPREF0421_21182.
- UDP-glucose + D-Galactose 1-phosphate <-> UDP-galactose + Glucose-1-phosphate in the cytosol. UDPglucose:alpha-D-galactose-1-phosphate uridylyltransferase (EC 2.7.7.12), encoded by gvg:HMPREF0421_21183 or gvg:HMPREF0421_21097.
- UDP-glucose <-> UDP-galactose in the cytosol. 4-epimerase (EC 5.1.3.2), encoded by con:TQ29_09885 or gvg:HMPREF0421_21174.
- UDP-galactose <-> UDP-D-galacto-1,4-furanose in the cytosol. UDP-D-galactopyranose furanomutase (EC 5.4.99.9), encoded by gvg:HMPREF0421_20414 or lacy:A4V08_23345.
- Protein N-pros-phosphohistidine + beta-Lactose <-> Lactose-6-phosphate + Protein histidine in the cytosol. Protein-N(pai)-phosphohistidine:sugar N(pai)-phosphotransferase (EC 2.7.1.69), encoded by erm:EYR00_14535.